Lactobacillus rhamnosus strain BPL15 (Tjmoutinho/Lactobacillus): Ubiquinone and other terpenoid-quinone biosynthesis
Organism: Lacticaseibacillus rhamnosus
7 reactions and 6 genes.
The model file names no subsystems; reactions are grouped by the subsystem or pathway that their identifiers have in BiGG, VMH, KEGG or MetaCyc, so a group may be only a fragment of its pathway.

1. L-Tyrosine:2-oxoglutarate aminotransferase, EC 2.6.1.1, 2.6.1.5, 2.6.1.57
   2-Oxoglutarate + L-Tyrosine <-> L-Glutamate + p-hydroxyphenylpyruvate  (cytosol)
   Genes: (47715__SBML_DOTwSBML_DOT__peg_._2251 or 47715__SBML_DOTwSBML_DOT__peg_._481) or (47715__SBML_DOTwSBML_DOT__peg_._1596 or 47715__SBML_DOTwSBML_DOT__peg_._4) or (47715__SBML_DOTwSBML_DOT__peg_._2299 or 47715__SBML_DOTwSBML_DOT__peg_._2310)

2. rxn03397_c, EC 2.1.1.201
   S-Adenosyl-L-methionine + 2-Octaprenyl-6-methoxy-1,4-benzoquinone -> S-Adenosyl-homocysteine + H+ + 2-Octaprenyl-3-methyl-6-methoxy-1,4-benzoquinone  (cytosol)

3. 2-Octaprenyl-3-methyl-6-methoxy-1,4-benzoquinone ,NADPH2:oxygen oxidoreductase, EC 1.14.13.-
   NADPH + O2 + H+ + 2-Octaprenyl-3-methyl-6-methoxy-1,4-benzoquinone -> H2O + NADP + 2-Octaprenyl-3-methyl-5-hydroxy-6-methoxy-1,4-benzoquinone  (cytosol)

4. 3-demethylubiquinone-9 3-o-methyltransferase, EC 2.1.1.64
   S-Adenosyl-L-methionine + 2-Octaprenyl-3-methyl-5-hydroxy-6-methoxy-1,4-benzoquinone -> S-Adenosyl-homocysteine + H+ + Ubiquinone-8  (cytosol)

5. all-trans-octaprenyl-diphosphate:4-hydroxybenzoate 3-octaprenyltransferase, EC 2.5.1.-, 2.5.1.39
   4-Hydroxybenzoate + Farnesylfarnesylgeraniol -> PPi + H+ + 3-Octaprenyl-4-hydroxybenzoate  (cytosol)

6. 3-octaprenyl-4-hydroxybenzoate carboxy-lyase, EC 4.1.1.-
   H+ + 3-Octaprenyl-4-hydroxybenzoate -> CO2 + 2-Octaprenylphenol  (cytosol)

7. S-adenosyl-L-methionine:3-(all-trans-octaprenyl)benzene-1,2-diol 2-O-methyltransferase, EC 2.1.1.222
   S-Adenosyl-L-methionine + 2-Octaprenyl-6-hydroxyphenol -> S-Adenosyl-homocysteine + H+ + 2-Octaprenyl-6-methoxyphenol  (cytosol)

Genes: 47715__SBML_DOTwSBML_DOT__peg_._2251, 47715__SBML_DOTwSBML_DOT__peg_._481, 47715__SBML_DOTwSBML_DOT__peg_._1596, 47715__SBML_DOTwSBML_DOT__peg_._4, 47715__SBML_DOTwSBML_DOT__peg_._2299, 47715__SBML_DOTwSBML_DOT__peg_._2310